Biosynthesis of secondary metabolites - Methanospirillum purgamenti (part 2 of 2)
KEGG pathway mrtj01110
Organism: Methanospirillum purgamenti (Prokaryotes > Archaea > Methanobacteriota > Methanospirillum)
Projected from a reference pathway through KEGG orthologs, so not all of it need apply to this organism.

Further reactions:
- 3-(O-Geranylgeranyl)-sn-glycerol 1-phosphate <=> 2,3-Bis-(O-geranylgeranyl)-sn-glycerol 1-phosphate. Geranylgeranyl diphosphate + 3-(O-Geranylgeranyl)-sn-glycerol 1-phosphate <=> Diphosphate + 2,3-Bis-(O-geranylgeranyl)-sn-glycerol 1-phosphate (R04520, EC 2.5.1.42). Catalysed by geranylgeranylglycerol-phosphate geranylgeranyltransferase: KHC33_10320.
- 2,3-Bis-(O-geranylgeranyl)-sn-glycerol 1-phosphate <=> CDP-2,3-bis-(O-geranylgeranyl)-sn-glycerol. CTP + 2,3-Bis-(O-geranylgeranyl)-sn-glycerol 1-phosphate <=> Diphosphate + CDP-2,3-bis-(O-geranylgeranyl)-sn-glycerol (R08966, EC 2.7.7.67). Catalysed by CDP-2,3-bis-(O-geranylgeranyl)-sn-glycerol synthase: KHC33_08590.
- 2,3-Bis-(O-geranylgeranyl)-sn-glycerol 1-phosphate <=> 2,3-Bis-(O-phytanyl)-sn-glycerol 1-phosphate. 2,3-Bis-(O-phytanyl)-sn-glycerol 1-phosphate + 8 NAD+ <=> 2,3-Bis-(O-geranylgeranyl)-sn-glycerol 1-phosphate + 8 NADH + 8 H+ (R10325, EC 1.3.1.101). Catalysed by digeranylgeranylglycerophospholipid reductase: KHC33_08510.
- 2,3-Bis-(O-geranylgeranyl)-sn-glycerol 1-phosphate <=> 2,3-Bis-(O-phytanyl)-sn-glycerol 1-phosphate. 2,3-Bis-(O-phytanyl)-sn-glycerol 1-phosphate + 8 NADP+ <=> 2,3-Bis-(O-geranylgeranyl)-sn-glycerol 1-phosphate + 8 NADPH + 8 H+ (R10326, EC 1.3.1.101). Catalysed by digeranylgeranylglycerophospholipid reductase: KHC33_08510.
- 2,3-Bis-(O-geranylgeranyl)-sn-glycerol 1-phosphate <=> 2,3-Bis-(O-phytanyl)-sn-glycerol 1-phosphate. 2,3-Bis-(O-phytanyl)-sn-glycerol 1-phosphate + Acceptor <=> 2,3-Bis-(O-geranylgeranyl)-sn-glycerol 1-phosphate + Reduced acceptor (R10331, EC 1.3.7.11). Catalysed by digeranylgeranylglycerophospholipid reductase: KHC33_08510.
- Glycerone phosphate <=> sn-Glycerol 1-phosphate. sn-Glycerol 1-phosphate + NADP+ <=> Glycerone phosphate + NADPH + H+ (R05680, EC 1.1.1.261). Catalysed by glycerol-1-phosphate dehydrogenase [NAD(P)+]: KHC33_08445.
- Pyruvate <=> Phosphoenolpyruvate. ATP + Pyruvate + H2O <=> AMP + Phosphoenolpyruvate + Orthophosphate (R00199, EC 2.7.9.2). Catalysed by pyruvate, water dikinase: ppsA (KHC33_03560).
- Pyruvate <=> Phosphoenolpyruvate. ATP + Pyruvate <=> ADP + Phosphoenolpyruvate (R00200, EC 2.7.1.40). Catalysed by pyruvate kinase: pyk (KHC33_12245).
- Pyruvate <=> Acetyl-CoA. Pyruvate + CoA + NAD+ <=> Acetyl-CoA + CO2 + NADH + H+ (R00209, EC 1.2.1.104). Catalysed by dihydrolipoyl dehydrogenase: KHC33_03440.
- Pyruvate <=> Acetyl-CoA. 2 Reduced ferredoxin + Acetyl-CoA + CO2 + 2 H+ <=> 2 Oxidized ferredoxin + Pyruvate + CoA (R01196, EC 1.2.7.1, 1.2.7.11). Catalysed by pyruvate ferredoxin oxidoreductase alpha subunit: porA (KHC33_12310), porA (KHC33_16550); pyruvate ferredoxin oxidoreductase beta subunit: KHC33_12305, KHC33_16545; pyruvate ferredoxin oxidoreductase delta subunit: KHC33_12315, KHC33_16560; pyruvate ferredoxin oxidoreductase gamma subunit: KHC33_12320, KHC33_16555; 2-oxoglutarate/2-oxoacid ferredoxin oxidoreductase subunit alpha: KHC33_01930, KHC33_04635; 2-oxoglutarate/2-oxoacid ferredoxin oxidoreductase subunit beta: KHC33_01925, KHC33_04640.
- 4-Coumarate <=> 4-Hydroxystyrene. 4-Coumarate <=> 4-Hydroxystyrene + CO2 (R02952, EC 4.1.1.102). Catalysed by flavin prenyltransferase: KHC33_16810.
- Sinapyl alcohol <=> Syringyl lignin (R03919, EC 1.11.1.21). Catalysed by catalase-peroxidase: katG (KHC33_16655).
- L-Tyrosine <=> 3-(4-Hydroxyphenyl)pyruvate. L-Tyrosine + 2-Oxoglutarate <=> 3-(4-Hydroxyphenyl)pyruvate + L-Glutamate (R00734, EC 2.6.1.1, 2.6.1.9). Catalysed by aspartate aminotransferase: KHC33_00040, KHC33_07485, KHC33_09155; histidinol-phosphate aminotransferase: KHC33_00455.
- L-Tyrosine <=> Tyramine. L-Tyrosine <=> Tyramine + CO2 (R00736, EC 4.1.1.25). Catalysed by tyrosine decarboxylase / aspartate 1-decarboxylase: mfnA.
- Coniferyl alcohol <=> Guaiacyl lignin (R02596, EC 1.11.1.21). Catalysed by catalase-peroxidase: katG.
- 4-Coumaryl alcohol <=> p-Hydroxyphenyl lignin (R04007, EC 1.11.1.21). Catalysed by catalase-peroxidase: katG.
- Menaquinone <=> Menaquinol. Menaquinone + H+ + NADH <=> Menaquinol + NAD+ (R02964, EC 1.6.5.2). Catalysed by NAD(P)H dehydrogenase (quinone): KHC33_11520; NAD(P)H dehydrogenase (quinone): wrbA (KHC33_07690).
- Phylloquinol <=> Phylloquinone. Phylloquinone + NADH + H+ <=> Phylloquinol + NAD+ (R03816, EC 1.6.5.2). Catalysed by NAD(P)H dehydrogenase (quinone): KHC33_11520; NAD(P)H dehydrogenase (quinone): wrbA.
- (S)-2-Acetolactate <=> (R)-Acetoin. (S)-2-Acetolactate <=> (R)-Acetoin + CO2 (R02948, EC 4.1.1.5). Catalysed by acetolactate decarboxylase: budA (KHC33_13435).
- 2-Oxoglutarate <=> (R)-2-Hydroxybutane-1,2,4-tricarboxylate. Acetyl-CoA + H2O + 2-Oxoglutarate <=> (R)-2-Hydroxybutane-1,2,4-tricarboxylate + CoA (R00271, EC 2.3.3.14). Catalysed by methanogen homocitrate synthase: KHC33_05405.
- (R)-2-Hydroxybutane-1,2,4-tricarboxylate <=> (Z)-But-1-ene-1,2,4-tricarboxylate. (R)-2-Hydroxybutane-1,2,4-tricarboxylate <=> (Z)-But-1-ene-1,2,4-tricarboxylate + H2O (R03444, EC 4.2.1.114). Catalysed by methanogen homoaconitase large subunit: KHC33_05410; methanogen homoaconitase small subunit: KHC33_05415.
- 2-Oxoglutarate <=> Succinyl-CoA. 2 Reduced ferredoxin + Succinyl-CoA + CO2 + 2 H+ <=> 2 Oxidized ferredoxin + 2-Oxoglutarate + CoA (R01197, EC 1.2.7.11, 1.2.7.3). Catalysed by 2-oxoglutarate/2-oxoacid ferredoxin oxidoreductase subunit alpha: KHC33_01930, KHC33_04635; 2-oxoglutarate/2-oxoacid ferredoxin oxidoreductase subunit beta: KHC33_01925, KHC33_04640; 2-oxoglutarate ferredoxin oxidoreductase subunit delta: KHC33_04630; 2-oxoglutarate ferredoxin oxidoreductase subunit gamma: KHC33_04645.
- 2-Oxoglutarate <=> Succinyl-CoA. 2-Oxoglutarate + CoA + NAD+ <=> Succinyl-CoA + CO2 + NADH + H+ (R08549, EC 1.2.1.105). Catalysed by dihydrolipoyl dehydrogenase: KHC33_03440.
- L-Glutamate <=> 2-Oxoglutarate. 2 L-Glutamate + NADP+ <=> L-Glutamine + 2-Oxoglutarate + NADPH + H+ (R00114, EC 1.4.1.13). Catalysed by glutamate synthase (NADPH) small chain: gltA (KHC33_08540).
- L-Glutamate <=> N-Acetyl-L-glutamate. Acetyl-CoA + L-Glutamate <=> CoA + N-Acetyl-L-glutamate (R00259, EC 2.3.1.1). Catalysed by glutamate N-acetyltransferase / amino-acid N-acetyltransferase: argJ (KHC33_00565).
- N-Acetyl-L-glutamate <=> N-Acetyl-L-glutamate 5-phosphate. ATP + N-Acetyl-L-glutamate <=> ADP + N-Acetyl-L-glutamate 5-phosphate (R02649, EC 2.7.2.8). Catalysed by acetylglutamate kinase: argB (KHC33_00560).
- 3-Phospho-D-glycerate <=> 3-Phospho-D-glyceroyl phosphate. ATP + 3-Phospho-D-glycerate <=> ADP + 3-Phospho-D-glyceroyl phosphate (R01512, EC 2.7.2.3). Catalysed by phosphoglycerate kinase: KHC33_08095.
- 3-Phospho-D-glycerate <=> 3-Phosphonooxypyruvate. 3-Phospho-D-glycerate + NAD+ <=> 3-Phosphonooxypyruvate + NADH + H+ (R01513, EC 1.1.1.95). Catalysed by D-3-phosphoglycerate dehydrogenase / 2-oxoglutarate reductase: serA (KHC33_01590).
- 2-(2'-Methylthio)ethylmalic acid <=> 3-(2'-Methylthio)ethylmalic acid (R08620, EC 4.2.1.170). Catalysed by 3-isopropylmalate/(R)-2-methylmalate dehydratase large subunit: KHC33_15780.
- 2-Oxo-5-methylthiopentanoic acid <=> Homomethionine. 2-Oxo-5-methylthiopentanoic acid + L-Amino acid <=> Homomethionine + 2-Oxo acid (R08622, EC 2.6.1.-). Catalysed by branched-chain amino acid aminotransferase: ilvE.
- L-Homocysteine <=> L-Methionine. 5-Methyltetrahydropteroyltri-L-glutamate + L-Homocysteine <=> Tetrahydropteroyltri-L-glutamate + L-Methionine (R04405, EC 2.1.1.14). Catalysed by 5-methyltetrahydropteroyltriglutamate--homocysteine methyltransferase: KHC33_16885.
- 2-Phospho-D-glycerate <=> Phosphoenolpyruvate. 2-Phospho-D-glycerate <=> Phosphoenolpyruvate + H2O (R00658, EC 4.2.1.11). Catalysed by enolase 1/2/3: eno (KHC33_02485), eno (KHC33_11860).
- 2-Phospho-D-glycerate <=> 3-Phospho-D-glycerate (R01518, EC 5.4.2.11, 5.4.2.12). Catalysed by 2,3-bisphosphoglycerate-dependent phosphoglycerate mutase: gpmA (KHC33_16315); 2,3-bisphosphoglycerate-independent phosphoglycerate mutase: KHC33_12335.
- Ammonia <=> L-Glutamine. L-Glutamine + H2O <=> L-Glutamate + Ammonia (R00256, EC 3.5.1.2, 6.3.5.5). Catalysed by carbamoyl-phosphate synthase large subunit: KHC33_01425, carB; carbamoyl-phosphate synthase small subunit: carA; phosphoribosylformylglycinamidine synthase subunit PurQ / glutaminase: KHC33_11360.
- L-Proline <=> (S)-1-Pyrroline-5-carboxylate. L-Proline + NAD+ <=> (S)-1-Pyrroline-5-carboxylate + NADH + H+ (R01248, EC 1.5.1.2). Catalysed by pyrroline-5-carboxylate reductase: KHC33_10810.
- L-Proline <=> (S)-1-Pyrroline-5-carboxylate. L-Proline + NADP+ <=> (S)-1-Pyrroline-5-carboxylate + NADPH + H+ (R01251, EC 1.5.1.2). Catalysed by pyrroline-5-carboxylate reductase: KHC33_10810.
- Links Glycerol and Glycerone. Glycerol + NAD+ <=> Glycerone + NADH + H+ (R01034, EC 1.1.1.6). Catalysed by glycerol dehydrogenase: KHC33_11370.
- ADP <=> ATP. ATP + H2O <=> ADP + Orthophosphate (R00086, EC 3.6.1.15). Catalysed by nucleoside-triphosphatase: KHC33_14365.
- ADP <=> ATP. ATP + NDP <=> ADP + Nucleoside triphosphate (R00331, EC 2.7.4.6). Catalysed by nucleoside-diphosphate kinase: ndk (KHC33_06235).
- N-Acetyl-L-glutamate 5-semialdehyde <=> N-Acetyl-L-glutamate 5-phosphate. N-Acetyl-L-glutamate 5-semialdehyde + Orthophosphate + NADP+ <=> N-Acetyl-L-glutamate 5-phosphate + NADPH + H+ (R03443, EC 1.2.1.38). Catalysed by N-acetyl-gamma-glutamyl-phosphate reductase: argC (KHC33_00575).
- S-Adenosylmethioninamine + Putrescine <=> Spermidine. S-Adenosylmethioninamine + Putrescine <=> 5'-Methylthioadenosine + Spermidine (R01920, EC 2.5.1.16). Catalysed by spermidine synthase: speE (KHC33_02530).
- D-Fructose 6-phosphate <=> D-Fructose 1,6-bisphosphate. ATP + D-Fructose 6-phosphate <=> ADP + D-Fructose 1,6-bisphosphate (R00756, EC 2.7.1.11). Catalysed by 6-phosphofructokinase 1: pfkA (KHC33_11615); ATP-dependent phosphofructokinase / diphosphate-dependent phosphofructokinase: KHC33_07450.
- D-Fructose 1,6-bisphosphate <=> Glycerone phosphate + D-Glyceraldehyde 3-phosphate (R01068, EC 4.1.2.13). Catalysed by fructose-bisphosphate aldolase / 6-deoxy-5-ketofructose 1-phosphate synthase: KHC33_07445; fructose-bisphosphate aldolase / 2-amino-3,7-dideoxy-D-threo-hept-6-ulosonate synthase: KHC33_11765, KHC33_11770.
- D-Glyceraldehyde 3-phosphate <=> Glycerone phosphate (R01015, EC 5.3.1.1). Catalysed by triosephosphate isomerase (TIM): tpiA (KHC33_11810).
- D-Glyceraldehyde 3-phosphate <=> 3-Phospho-D-glyceroyl phosphate. D-Glyceraldehyde 3-phosphate + Orthophosphate + NAD+ <=> 3-Phospho-D-glyceroyl phosphate + NADH + H+ (R01061, EC 1.2.1.59). Catalysed by glyceraldehyde-3-phosphate dehydrogenase (NAD(P)+) (phosphorylating): KHC33_16945.
- D-Glyceraldehyde 3-phosphate <=> 3-Phospho-D-glyceroyl phosphate. D-Glyceraldehyde 3-phosphate + Orthophosphate + NADP+ <=> 3-Phospho-D-glyceroyl phosphate + NADPH + H+ (R01063, EC 1.2.1.59). Catalysed by glyceraldehyde-3-phosphate dehydrogenase (NAD(P)+) (phosphorylating): KHC33_16945.
- D-Glyceraldehyde 3-phosphate + D-Fructose 6-phosphate <=> D-Erythrose 4-phosphate + D-Xylulose 5-phosphate. D-Fructose 6-phosphate + D-Glyceraldehyde 3-phosphate <=> D-Erythrose 4-phosphate + D-Xylulose 5-phosphate (R01067, EC 2.2.1.1). Catalysed by transketolase: KHC33_00960, KHC33_00965.
- D-Glyceraldehyde 3-phosphate + Sedoheptulose 7-phosphate <=> D-Xylulose 5-phosphate + D-Ribose 5-phosphate. Sedoheptulose 7-phosphate + D-Glyceraldehyde 3-phosphate <=> D-Ribose 5-phosphate + D-Xylulose 5-phosphate (R01641, EC 2.2.1.1). Catalysed by transketolase: KHC33_00960, KHC33_00965.
- D-Ribose 5-phosphate <=> 5-Phospho-alpha-D-ribose 1-diphosphate. ATP + D-Ribose 5-phosphate <=> AMP + 5-Phospho-alpha-D-ribose 1-diphosphate (R01049, EC 2.7.6.1). Catalysed by ribose-phosphate pyrophosphokinase: KHC33_08815.
- D-Ribose 5-phosphate <=> D-Ribulose 5-phosphate (R01056, EC 5.3.1.6). Catalysed by ribose 5-phosphate isomerase A: rpiA (KHC33_08680).
- D-Fructose 6-phosphate <=> D-Fructose 1,6-bisphosphate. D-Fructose 1,6-bisphosphate + H2O <=> D-Fructose 6-phosphate + Orthophosphate (R00762, EC 3.1.3.11). Catalysed by fructose-1,6-bisphosphatase I: KHC33_08030.
- D-Fructose 1,6-bisphosphate <=> 6-Deoxy-5-ketofructose 1-phosphate. Methylglyoxal + D-Fructose 1,6-bisphosphate <=> D-Glyceraldehyde 3-phosphate + 6-Deoxy-5-ketofructose 1-phosphate (R10049, EC 2.2.1.11). Catalysed by fructose-bisphosphate aldolase / 6-deoxy-5-ketofructose 1-phosphate synthase: KHC33_07445.
- L-Aspartate 4-semialdehyde + 6-Deoxy-5-ketofructose 1-phosphate <=> 2-Amino-3,7-dideoxy-D-threo-hept-6-ulosonic acid. L-Aspartate 4-semialdehyde + 6-Deoxy-5-ketofructose 1-phosphate <=> 2-Amino-3,7-dideoxy-D-threo-hept-6-ulosonic acid + Hydroxypyruvaldehyde phosphate (R08568, EC 2.2.1.10). Catalysed by fructose-bisphosphate aldolase / 2-amino-3,7-dideoxy-D-threo-hept-6-ulosonate synthase: KHC33_11765, KHC33_11770.
- 2-Amino-3,7-dideoxy-D-threo-hept-6-ulosonic acid <=> 3-Dehydroquinate. 2-Amino-3,7-dideoxy-D-threo-hept-6-ulosonic acid + H2O + NAD+ <=> 3-Dehydroquinate + Ammonia + NADH + H+ (R08569, EC 1.4.1.24). Catalysed by 3-dehydroquinate synthase II: KHC33_11775.
- D-Fructose 6-phosphate <=> D-Fructose 1,6-bisphosphate. Diphosphate + D-Fructose 6-phosphate <=> Orthophosphate + D-Fructose 1,6-bisphosphate (R00764, EC 2.7.1.90). Catalysed by ATP-dependent phosphofructokinase / diphosphate-dependent phosphofructokinase: KHC33_07450.
- L-2-Aminoadipate <=> 2-Oxoadipate. L-2-Aminoadipate + 2-Oxoglutarate <=> 2-Oxoadipate + L-Glutamate (R01939, EC 2.6.1.39). Catalysed by 2-aminoadipate transaminase: KHC33_00405, KHC33_07475.
- 2-Oxoadipate <=> Glutaryl-CoA. 2-Oxoadipate + CoA + NAD+ <=> Glutaryl-CoA + CO2 + NADH + H+ (R01933, EC 1.2.1.-). Catalysed by dihydrolipoyl dehydrogenase: KHC33_03440.
- Sirohydrochlorin <=> Nickel-sirohydrochlorin. Sirohydrochlorin + Nickel(2+) <=> Nickel-sirohydrochlorin + 2 H+ (R11626, EC 4.99.1.11). Catalysed by sirohydrochlorin cobalto/nickelchelatase: cfbA (KHC33_10030).
- Nickel-sirohydrochlorin <=> Nickel-sirohydrochlorin a,c-diamide. Nickel-sirohydrochlorin + 2 ATP + 2 L-Glutamine + 2 H2O <=> Nickel-sirohydrochlorin a,c-diamide + 2 ADP + 2 L-Glutamate + 2 Orthophosphate (R11627, EC 6.3.5.12). Catalysed by Ni-sirohydrochlorin a,c-diamide synthase: cfbB (KHC33_10015).
- Nickel-sirohydrochlorin a,c-diamide <=> 15,17(3)-Seco-F430-17(3)-acid. ATP + Nickel-sirohydrochlorin a,c-diamide + 3 Reduced acceptor + H2O <=> ADP + Orthophosphate + 15,17(3)-Seco-F430-17(3)-acid + 3 Acceptor (R11628, EC 6.3.3.7). Catalysed by Ni-sirohydrochlorin a,c-diamide reductive cyclase subunit CfbD: cfbD (KHC33_10020).
- 15,17(3)-Seco-F430-17(3)-acid <=> Coenzyme F430. 15,17(3)-Seco-F430-17(3)-acid + ATP <=> Coenzyme F430 + ADP + Orthophosphate (R11629, EC 6.4.1.9). Catalysed by coenzyme F430 synthetase: cfbE (KHC33_10025).
- Indole <=> L-Tryptophan. L-Serine + Indole <=> L-Tryptophan + H2O (R00674, EC 4.2.1.20). Catalysed by tryptophan synthase alpha chain: KHC33_05455; tryptophan synthase beta chain: trpB.
- S-Adenosyl-L-methionine <=> S-Adenosylmethioninamine. S-Adenosyl-L-methionine + H+ <=> S-Adenosylmethioninamine + CO2 (R00178, EC 4.1.1.50). Catalysed by S-adenosylmethionine decarboxylase: speD (KHC33_02535).
- L-Arginine <=> Agmatine. L-Arginine <=> Agmatine + CO2 (R00566, EC 4.1.1.19). Catalysed by arginine decarboxylase: KHC33_04755.
- Agmatine <=> N-Carbamoylputrescine. Agmatine + H2O <=> N-Carbamoylputrescine + Ammonia (R01416, EC 3.5.3.12). Catalysed by agmatine deiminase: KHC33_04350.
- Prephenate <=> 3-(4-Hydroxyphenyl)pyruvate. Prephenate + NAD+ <=> 3-(4-Hydroxyphenyl)pyruvate + CO2 + NADH + H+ (R01728, EC 1.3.1.12). Catalysed by prephenate dehydrogenase: KHC33_11780.
- (S)-Malate <=> Fumarate. (S)-Malate <=> Fumarate + H2O (R01082, EC 4.2.1.2). Catalysed by fumarate hydratase subunit alpha: KHC33_04620; fumarate hydratase subunit beta: KHC33_04625.
- D-Glucose 1-phosphate <=> alpha-D-Glucose 6-phosphate (R00959, EC 5.4.2.2). Catalysed by phosphomannomutase / phosphoglucomutase: glmM.
- alpha-D-Glucose 6-phosphate <=> beta-D-Glucose 6-phosphate (R02739, EC 5.3.1.9). Catalysed by glucose-6-phosphate isomerase, archaeal: KHC33_03620.
- alpha-D-Glucose 6-phosphate <=> beta-D-Fructose 6-phosphate (R02740, EC 5.3.1.9). Catalysed by glucose-6-phosphate isomerase, archaeal: KHC33_03620.
- alpha-D-Glucose 6-phosphate <=> D-Fructose 6-phosphate (R13199, EC 5.3.1.9). Catalysed by glucose-6-phosphate isomerase, archaeal: KHC33_03620.
- D-Glucose 1-phosphate <=> D-Glucose 6-phosphate (R08639, EC 5.4.2.2). Catalysed by phosphomannomutase / phosphoglucomutase: glmM.
- D-Glucose 6-phosphate <=> D-Glucose. ATP + D-Glucose <=> ADP + D-Glucose 6-phosphate (R00299, EC 2.7.1.2). Catalysed by glucokinase: KHC33_02930.
- D-Glucose 6-phosphate <=> D-Fructose 6-phosphate (R00771, EC 5.3.1.9). Catalysed by glucose-6-phosphate isomerase, archaeal: KHC33_03620.
- 1D-myo-Inositol 3-phosphate <=> myo-Inositol. 1D-myo-Inositol 3-phosphate + H2O <=> myo-Inositol + Orthophosphate (R01187, EC 3.1.3.25). Catalysed by myo-inositol-1(or 4)-monophosphatase: KHC33_09195.
- Starch <=> D-Glucose 1-phosphate. Starch + Orthophosphate <=> Amylose + D-Glucose 1-phosphate (R02111, EC 2.4.1.1). Catalysed by glycogen phosphorylase: glgP (KHC33_08045); 4-alpha-glucanotransferase: malQ (KHC33_11600).
- Starch <=> Maltose + Dextrin. Starch <=> Dextrin + Maltose (R02112, EC 3.2.1.1). Catalysed by alpha-amylase: KHC33_09435.
- Maltodextrin <=> Maltose. Maltodextrin + H2O <=> Maltose (R11262, EC 3.2.1.1). Catalysed by alpha-amylase: KHC33_09435.
- L-Homoserine <=> O-Succinyl-L-homoserine. Succinyl-CoA + L-Homoserine <=> CoA + O-Succinyl-L-homoserine (R01777, EC 2.3.1.46). Catalysed by homoserine O-acetyltransferase/O-succinyltransferase: KHC33_15425.
- Succinate <=> Succinyl-CoA. ATP + Succinate + CoA <=> ADP + Orthophosphate + Succinyl-CoA (R00405, EC 6.2.1.5). Catalysed by succinyl-CoA synthetase alpha subunit: sucD (KHC33_04655); succinyl-CoA synthetase beta subunit: KHC33_04650.
- Succinate <=> Fumarate. Fumarate + Coenzyme M + Coenzyme B <=> Succinate + Coenzyme M 7-mercaptoheptanoylthreonine-phosphate heterodisulfide (R10660, EC 1.3.4.1). Catalysed by fumarate reductase (CoM/CoB) subunit A: KHC33_01635; fumarate reductase (CoM/CoB) subunit B: KHC33_01640.
- Aminofructose 6-phosphate <=> Iminoerythrose 4-phosphate. Aminofructose 6-phosphate + D-Ribose 5-phosphate <=> Iminoerythrose 4-phosphate + Sedoheptulose 7-phosphate (R06590, EC 2.2.1.1). Catalysed by transketolase: KHC33_00960, KHC33_00965.
- AMP <=> ADP. ATP + AMP <=> 2 ADP (R00127, EC 2.7.4.3). Catalysed by adenylate kinase: KHC33_15555; adenylate kinase: KHC33_00450.
- IMP <=> 1-(5'-Phosphoribosyl)-5-formamido-4-imidazolecarboxamide. IMP + H2O <=> 1-(5'-Phosphoribosyl)-5-formamido-4-imidazolecarboxamide (R01127, EC 3.5.4.10). Catalysed by phosphoribosylaminoimidazolecarboxamide formyltransferase / IMP cyclohydrolase: purH (KHC33_01735).
- IMP <=> Xanthosine 5'-phosphate. IMP + NAD+ + H2O <=> Xanthosine 5'-phosphate + NADH + H+ (R01130, EC 1.1.1.205). Catalysed by IMP dehydrogenase: guaB (KHC33_03455).
- Xanthosine 5'-phosphate <=> Xanthosine. Xanthosine 5'-phosphate + H2O <=> Xanthosine + Orthophosphate (R02719, EC 3.1.3.5). Catalysed by 5'/3'-nucleotidase: surE (KHC33_08685).
- L-Asparagine <=> L-Aspartate. L-Asparagine + H2O <=> L-Aspartate + Ammonia (R00485, EC 3.5.1.1). Catalysed by L-asparaginase: KHC33_13630.
- L-Asparagine <=> L-Aspartate. ATP + L-Aspartate + L-Glutamine + H2O <=> AMP + Diphosphate + L-Asparagine + L-Glutamate (R00578, EC 6.3.5.4). Catalysed by asparagine synthase (glutamine-hydrolysing): KHC33_11875, asnB (KHC33_15070).
- 5-Phosphoribosylamine <=> 5-Phospho-alpha-D-ribose 1-diphosphate. 5-Phosphoribosylamine + Diphosphate + L-Glutamate <=> L-Glutamine + 5-Phospho-alpha-D-ribose 1-diphosphate + H2O (R01072, EC 2.4.2.14). Catalysed by amidophosphoribosyltransferase: purF (KHC33_01595).
- L-Leucine <=> 4-Methyl-2-oxopentanoate. L-Leucine + 2-Oxoglutarate <=> 4-Methyl-2-oxopentanoate + L-Glutamate (R01090, EC 2.6.1.42). Catalysed by branched-chain amino acid aminotransferase: ilvE.
- beta-D-Glucose <=> beta-D-Glucose 6-phosphate. ATP + beta-D-Glucose <=> ADP + beta-D-Glucose 6-phosphate (R01600, EC 2.7.1.2). Catalysed by glucokinase: KHC33_02930.
- Apo-[acyl-carrier protein] <=> Acyl-carrier protein. CoA + Apo-[acyl-carrier protein] <=> Adenosine 3',5'-bisphosphate + Acyl-carrier protein (R01625, EC 2.7.8.7). Catalysed by holo-[acyl-carrier protein] synthase: acpS (KHC33_00920).
- alpha-D-Glucose <=> alpha-D-Glucose 6-phosphate. ATP + alpha-D-Glucose <=> ADP + alpha-D-Glucose 6-phosphate (R01786, EC 2.7.1.2). Catalysed by glucokinase: KHC33_02930.
- Homoisocitrate <=> 2-Oxoadipate. Homoisocitrate + NAD+ <=> 2-Oxoadipate + CO2 + NADH + H+ (R01934, EC 1.1.1.87). Catalysed by methanogen homoisocitrate dehydrogenase: KHC33_05425.
- N-Acetylornithine <=> N-Acetyl-L-glutamate 5-semialdehyde. N-Acetylornithine + 2-Oxoglutarate <=> N-Acetyl-L-glutamate 5-semialdehyde + L-Glutamate (R02283, EC 2.6.1.11). Catalysed by acetylornithine/N-succinyldiaminopimelate aminotransferase: KHC33_00460.
- 5-Phosphoribosylamine <=> 5'-Phosphoribosylglycinamide. ATP + 5-Phosphoribosylamine + Glycine <=> ADP + Orthophosphate + 5'-Phosphoribosylglycinamide (R04144, EC 6.3.4.13). Catalysed by phosphoribosylamine---glycine ligase: purD (KHC33_08570).
- 5'-Phosphoribosylglycinamide <=> 5'-Phosphoribosyl-N-formylglycinamide. 10-Formyltetrahydrofolate + 5'-Phosphoribosylglycinamide <=> Tetrahydrofolate + 5'-Phosphoribosyl-N-formylglycinamide (R04325, EC 2.1.2.2). Catalysed by phosphoribosylglycinamide formyltransferase 1: KHC33_01840.
- 5'-Phosphoribosyl-N-formylglycinamide <=> 2-(Formamido)-N1-(5'-phosphoribosyl)acetamidine. ATP + 5'-Phosphoribosyl-N-formylglycinamide + L-Glutamine + H2O <=> ADP + Orthophosphate + 2-(Formamido)-N1-(5'-phosphoribosyl)acetamidine + L-Glutamate (R04463, EC 6.3.5.3). Catalysed by phosphoribosylformylglycinamidine synthase subunit PurQ / glutaminase: KHC33_11360; phosphoribosylformylglycinamidine synthase subunit PurSL: KHC33_11365.
- 2-(Formamido)-N1-(5'-phosphoribosyl)acetamidine <=> Aminoimidazole ribotide. ATP + 2-(Formamido)-N1-(5'-phosphoribosyl)acetamidine <=> ADP + Orthophosphate + Aminoimidazole ribotide (R04208, EC 6.3.3.1). Catalysed by phosphoribosylformylglycinamidine cyclo-ligase: purM (KHC33_01625).
- 5-Carboxyamino-1-(5-phospho-D-ribosyl)imidazole <=> 1-(5-Phospho-D-ribosyl)-5-amino-4-imidazolecarboxylate (R07405, EC 5.4.99.18). Catalysed by 5-(carboxyamino)imidazole ribonucleotide mutase: purE (KHC33_00020).
- 1-(5-Phospho-D-ribosyl)-5-amino-4-imidazolecarboxylate <=> 1-(5'-Phosphoribosyl)-5-amino-4-(N-succinocarboxamide)-imidazole. ATP + 1-(5-Phospho-D-ribosyl)-5-amino-4-imidazolecarboxylate + L-Aspartate <=> ADP + Orthophosphate + 1-(5'-Phosphoribosyl)-5-amino-4-(N-succinocarboxamide)-imidazole (R04591, EC 6.3.2.6). Catalysed by phosphoribosylaminoimidazole-succinocarboxamide synthase: KHC33_06670.
- 1-(5'-Phosphoribosyl)-5-amino-4-(N-succinocarboxamide)-imidazole <=> 1-(5'-Phosphoribosyl)-5-amino-4-imidazolecarboxamide. 1-(5'-Phosphoribosyl)-5-amino-4-(N-succinocarboxamide)-imidazole <=> Fumarate + 1-(5'-Phosphoribosyl)-5-amino-4-imidazolecarboxamide (R04559, EC 4.3.2.2). Catalysed by adenylosuccinate lyase: KHC33_09495.
- 1-(5'-Phosphoribosyl)-5-amino-4-imidazolecarboxamide <=> 1-(5'-Phosphoribosyl)-5-formamido-4-imidazolecarboxamide. 10-Formyltetrahydrofolate + 1-(5'-Phosphoribosyl)-5-amino-4-imidazolecarboxamide <=> Tetrahydrofolate + 1-(5'-Phosphoribosyl)-5-formamido-4-imidazolecarboxamide (R04560, EC 2.1.2.3). Catalysed by phosphoribosylaminoimidazolecarboxamide formyltransferase / IMP cyclohydrolase: purH.
- Homoisocitrate <=> (Z)-But-1-ene-1,2,4-tricarboxylate. Homoisocitrate <=> (Z)-But-1-ene-1,2,4-tricarboxylate + H2O (R04371, EC 4.2.1.114). Catalysed by methanogen homoaconitase large subunit: KHC33_05410; methanogen homoaconitase small subunit: KHC33_05415.
- UDP-glucose <=> D-Glucose 1-phosphate. UTP + D-Glucose 1-phosphate <=> Diphosphate + UDP-glucose (R00289, EC 2.7.7.9). Catalysed by UTP--glucose-1-phosphate uridylyltransferase: galU (KHC33_01190).
- Enzyme N6-(dihydrolipoyl)lysine + NAD+ <=> Enzyme N6-(lipoyl)lysine + NADH + H+ (R07618, EC 1.8.1.4). Catalysed by dihydrolipoyl dehydrogenase: KHC33_03440.

Other genes on the map:
- ppdK (KHC33_08415): pyruvate, phosphate dikinase [K01006; EC 2.7.9.1]
- KHC33_09015: TIGR00300 family protein [K28013; EC 4.3.1.12]

Modules complete in this genome:
- Lysine biosynthesis, DAP aminotransferase pathway, aspartate => lysine (M00527)
- Valine/isoleucine biosynthesis, pyruvate => valine / 2-oxobutanoate => isoleucine (M00019)
- Cysteine biosynthesis, serine => cysteine (M00021)
- Tryptophan biosynthesis, chorismate => tryptophan (M00023)
- C10-C20 isoprenoid biosynthesis, bacteria (M00364)
- C10-C20 isoprenoid biosynthesis, archaea (M00365)
- Leucine biosynthesis, 2-oxoisovalerate => 2-oxoisocaproate (M00432)
- C5 isoprenoid biosynthesis, mevalonate pathway, archaea (M00849)
- Heme biosynthesis, archaea, siroheme => heme (M00847)
- dTDP-L-Rha biosynthesis, Glc-1P => dTDP-L-Rha (M00793)
